Path2Models BMID000000142618: Fatty acid elongation
Organism: Brachyspira pilosicoli P43/6/78
2 reactions and 5 genes.
The model assigns no subsystems; reactions are grouped by the KEGG pathway of their KEGG reaction, so a group may be only a fragment of its pathway. Arrows are two-way because the pipeline did not curate directions.

1. butanoyl-CoA:acetyl-CoA C-butanoyltransferase (MNXR343_i), EC 2.3.1.155, 2.3.1.16, 2.3.1.9
   CoA + 3-oxohexanoyl-CoA <-> acetyl-CoA(4-) + butanoyl-CoA  (intracellular)
   Genes: BPP43_07555 or BPP43_11975

2. Palmitoyl-CoA hydrolase (MNXR1988_i), EC 3.1.2.2, 3.1.2.22
   H2O + palmitoyl-CoA <-> H(+) + palmitate + CoA  (intracellular)
   Genes: BPP43_04910 or BPP43_10665 or BPP43_11960